One subsystem of P1_B8 (Mvgnu/glyclact), a genome-scale metabolic model of an organism or community that the file does not name: 67 reactions and 74 genes.
The model file names no subsystems; reactions are grouped by the subsystem or pathway that their identifiers have in BiGG, VMH, KEGG or MetaCyc, so a group may be only a fragment of its pathway.

1. 4 aminobutyrate reversible transport in via proton symport
   4-Aminobutanoate [extracellular space] + H+ [extracellular space] => 4-Aminobutanoate [cytosol] + H+ [cytosol]
   Genes: MOOJMJEB_01721

2. Acetaldehyde reversible transport
   Acetaldehyde [extracellular space] <=> Acetaldehyde [cytosol]
   Genes: none (spontaneous)

3. N-acetyl-D-mannosamine transport via PTS
   N-Acetyl-D-mannosamine [extracellular space] + Phosphoenolpyruvate [cytosol] => N-Acetyl-D-mannosamine 6-phosphate [cytosol] + Pyruvate [cytosol]
   Genes: MOOJMJEB_04473 or MOOJMJEB_04883

4. N-acetylneuraminate proton symport
   N-Acetylneuraminate [extracellular space] + H+ [extracellular space] => N-Acetylneuraminate [cytosol] + H+ [cytosol]
   Genes: MOOJMJEB_02854

5. 2 oxoglutarate reversible transport via symport
   2-Oxoglutarate [extracellular space] + H+ [extracellular space] => 2-Oxoglutarate [cytosol] + H+ [cytosol]
   Genes: MOOJMJEB_00526 or MOOJMJEB_04449 or MOOJMJEB_05154

6. L alanine reversible transport via proton symport
   L-Alanine [extracellular space] + H+ [extracellular space] => L-Alanine [cytosol] + H+ [cytosol]
   Genes: MOOJMJEB_01679 or MOOJMJEB_05306

7. Alanine-Sodium symporter
   L-Alanine [extracellular space] + Sodium [extracellular space] => L-Alanine [cytosol] + Sodium [cytosol]
   Genes: MOOJMJEB_04709

8. L arganine reversible transport via proton symport
   L-Arginine [extracellular space] + H+ [extracellular space] => L-Arginine [cytosol] + H+ [cytosol]
   Genes: MOOJMJEB_01777 or MOOJMJEB_01828 or MOOJMJEB_02886 or MOOJMJEB_05053

9. ARGtiDF
   L-Arginine [extracellular space] <=> L-Arginine [cytosol]
   Genes: MOOJMJEB_00210

10. L-asparagine transport in via sodium symport
   L-Asparagine [extracellular space] + Sodium [extracellular space] => L-Asparagine [cytosol] + Sodium [cytosol]
   Genes: MOOJMJEB_04709

11. Biotin uptake
   Biotin [extracellular space] + H+ [extracellular space] => Biotin [cytosol] + H+ [cytosol]
   Genes: MOOJMJEB_01653

12. Benzoate transport (diffusion)
   Benzoate [extracellular space] <=> Benzoate [cytosol]
   Genes: none (spontaneous)

13. Citrate reversible transport via symport
   Citrate [extracellular space] + H+ [extracellular space] => Citrate [cytosol] + H+ [cytosol]
   Genes: MOOJMJEB_02982

14. Cytidine transport in via sodium symport
   Cytidine [extracellular space] + Sodium [extracellular space] => Cytidine [cytosol] + Sodium [cytosol]
   Genes: MOOJMJEB_03216

15. Deoxyadenosine transport in via proton symport
   Deoxyadenosine [extracellular space] + H+ [extracellular space] => Deoxyadenosine [cytosol] + H+ [cytosol]
   Genes: MOOJMJEB_03216

16. Deoxycytidine transport in via proton symport
   Deoxycytidine [extracellular space] + H+ [extracellular space] => Deoxycytidine [cytosol] + H+ [cytosol]
   Genes: MOOJMJEB_01655 or MOOJMJEB_03216 or MOOJMJEB_03985

17. Deoxyguanosine transport in via proton symport
   Deoxyguanosine [extracellular space] + H+ [extracellular space] => Deoxyguanosine [cytosol] + H+ [cytosol]
   Genes: MOOJMJEB_03216

18. Deoxyinosine transport in via proton symport
   Deoxyinosine [extracellular space] + H+ [extracellular space] => Deoxyinosine [cytosol] + H+ [cytosol]
   Genes: MOOJMJEB_03216

19. Deoxyribose transport via ABC system
   ATP [cytosol] + Deoxyribose [extracellular space] + H2O [cytosol] => ADP [cytosol] + Deoxyribose [cytosol] + H+ [cytosol] + Phosphate [cytosol]
   Genes: MOOJMJEB_01554 and MOOJMJEB_01555 and MOOJMJEB_01556 and MOOJMJEB_01557

20. Deoxyuridine transport in via proton symport
   Deoxyuridine [extracellular space] + H+ [extracellular space] => Deoxyuridine [cytosol] + H+ [cytosol]
   Genes: MOOJMJEB_03216

21. Ethanolamine transport via diffusion  extracellular
   Ethanolamine [extracellular space] <=> Ethanolamine [cytosol]
   Genes: MOOJMJEB_03103

22. Iron  II  transport
   Fe2+ [extracellular space] => Fe2+ [cytosol]
   Genes: MOOJMJEB_02825 or MOOJMJEB_03231 or MOOJMJEB_03233 or MOOJMJEB_06071

23. Fumarate transport via proton symport (2 H)
   Fumarate [extracellular space] + 2 H+ [extracellular space] => Fumarate [cytosol] + 2 H+ [cytosol]
   Genes: MOOJMJEB_02848

24. D-glucose transport in via proton symport
   D-Glucose [extracellular space] + H+ [extracellular space] => D-Glucose [cytosol] + H+ [cytosol]
   Genes: MOOJMJEB_00010

25. Glyceraldehyde facilitated diffusion
   D-Glyceraldehyde [extracellular space] <=> D-Glyceraldehyde [cytosol]
   Genes: MOOJMJEB_05197

26. Glycolate transport via proton symport, reversible
   Glycolate [extracellular space] + H+ [extracellular space] => Glycolate [cytosol] + H+ [cytosol]
   Genes: MOOJMJEB_03904

27. Glycerol transport via channel
   Glycerol [cytosol] <=> Glycerol [extracellular space]
   Genes: MOOJMJEB_05197 or MOOJMJEB_05198

28. Glycine reversible transport via proton symport
   Glycine [extracellular space] + H+ [extracellular space] => Glycine [cytosol] + H+ [cytosol]
   Genes: MOOJMJEB_00887 or MOOJMJEB_05367

29. Glycine transport via sodium symport
   Glycine [extracellular space] + Sodium [extracellular space] => Glycine [cytosol] + Sodium [cytosol]
   Genes: MOOJMJEB_04709

30. Guanine transport
   Guanine [extracellular space] <=> Guanine [cytosol]
   Genes: MOOJMJEB_04381

31. Guanine reversible transport via proton symport
   Guanine [extracellular space] + H+ [extracellular space] => Guanine [cytosol] + H+ [cytosol]
   Genes: MOOJMJEB_01182 or MOOJMJEB_01263 or MOOJMJEB_06209

32. H2O transport via diffusion
   H2O [extracellular space] <=> H2O [cytosol]
   Genes: none (spontaneous)

33. Hypoxanthine reversible transport via proton symport
   H+ [extracellular space] + Hypoxanthine [extracellular space] => H+ [cytosol] + Hypoxanthine [cytosol]
   Genes: MOOJMJEB_01182 or MOOJMJEB_01263 or MOOJMJEB_06209

34. Potassium reversible transport  via proton symport
   H+ [extracellular space] + Potassium [extracellular space] => H+ [cytosol] + Potassium [cytosol]
   Genes: MOOJMJEB_02881 or MOOJMJEB_05084 or (MOOJMJEB_01130 and MOOJMJEB_01239) or (MOOJMJEB_02881 and MOOJMJEB_02882)

35. Lactose transport via proton symport
   H+ [extracellular space] + Lactose [extracellular space] => H+ [cytosol] + Lactose [cytosol]

36. L lysine reversible transport via proton symport
   H+ [extracellular space] + L-Lysine [extracellular space] => H+ [cytosol] + L-Lysine [cytosol]
   Genes: MOOJMJEB_00015

37. L lactate reversible transport via proton symport
   H+ [extracellular space] + L-Lactate [extracellular space] => H+ [cytosol] + L-Lactate [cytosol]
   Genes: MOOJMJEB_03904

38. Maltose transport in via proton symport
   H+ [extracellular space] + Maltose [extracellular space] => H+ [cytosol] + Maltose [cytosol]
   Genes: MOOJMJEB_02854

39. Malate transport via proton symport (2 H)
   2 H+ [extracellular space] + L-Malate [extracellular space] => 2 H+ [cytosol] + L-Malate [cytosol]
   Genes: MOOJMJEB_02848

40. D mannose transport in via proton symport
   H+ [extracellular space] + D-Mannose [extracellular space] => H+ [cytosol] + D-Mannose [cytosol]
   Genes: MOOJMJEB_00010 or MOOJMJEB_02854

41. Sodium proton antiporter  HNA is 11
   H+ [extracellular space] + Sodium [cytosol] => H+ [cytosol] + Sodium [extracellular space]
   Genes: MOOJMJEB_00159 or MOOJMJEB_01204 or MOOJMJEB_01755 or MOOJMJEB_02049 or MOOJMJEB_03940 or MOOJMJEB_04321 or MOOJMJEB_04464 or MOOJMJEB_04753 or MOOJMJEB_04754 or MOOJMJEB_04755 or MOOJMJEB_04756 or MOOJMJEB_04757 or MOOJMJEB_04758 or MOOJMJEB_04759

42. Ammonia reversible transport
   Ammonium [extracellular space] <=> Ammonium [cytosol]
   Genes: MOOJMJEB_03855 or MOOJMJEB_04154

43. Nmntp
   H+ [extracellular space] + NMN [extracellular space] => H+ [cytosol] + NMN [cytosol]

44. Heme transport
   Protoheme [extracellular space] <=> Protoheme [cytosol]
   Genes: MOOJMJEB_00105

45. Phosphate reversible transport via symport
   H+ [extracellular space] + Phosphate [extracellular space] => H+ [cytosol] + Phosphate [cytosol]
   Genes: MOOJMJEB_02058

46. Pantothenate reversible transport via proton symport
   H+ [extracellular space] + (R)-Pantothenate [extracellular space] => H+ [cytosol] + (R)-Pantothenate [cytosol]
   Genes: MOOJMJEB_01571

47. L proline reversible transport via proton symport
   H+ [extracellular space] + L-Proline [extracellular space] => H+ [cytosol] + L-Proline [cytosol]
   Genes: MOOJMJEB_01045 or MOOJMJEB_01678 or MOOJMJEB_02819 or MOOJMJEB_03368

48. Na+/Proline-L symporter
   Sodium [extracellular space] + L-Proline [extracellular space] => Sodium [cytosol] + L-Proline [cytosol]
   Genes: MOOJMJEB_00581

49. Pyruvate transport in via proton symport
   H+ [extracellular space] + Pyruvate [extracellular space] => H+ [cytosol] + Pyruvate [cytosol]
   Genes: MOOJMJEB_02256

50. Spermidine transport in via proton antiport
   H+ [extracellular space] + Spermidine [cytosol] => H+ [cytosol] + Spermidine [extracellular space]
   Genes: MOOJMJEB_06125

51. Succinate transport via proton symport
   H+ [extracellular space] + Succinate [extracellular space] => H+ [cytosol] + Succinate [cytosol]
   Genes: MOOJMJEB_01648 or MOOJMJEB_04449

52. Sucrose transport in via proton symport
   H+ [extracellular space] + Sucrose [extracellular space] => H+ [cytosol] + Sucrose [cytosol]
   Genes: MOOJMJEB_02854

53. Thymidine transport in via sodium symport
   Sodium [extracellular space] + Thymidine [extracellular space] => Sodium [cytosol] + Thymidine [cytosol]
   Genes: MOOJMJEB_03216

54. Thiamine transport in via proton symport
   H+ [extracellular space] + Thiamin [extracellular space] => H+ [cytosol] + Thiamin [cytosol]

55. Thymine reversible transport via facilated diffusion
   Thymine [extracellular space] <=> Thymine [cytosol]
   Genes: MOOJMJEB_04381

56. Uracil transport via facilated diffusion
   Uracil [extracellular space] <=> Uracil [cytosol]
   Genes: MOOJMJEB_04381

57. Urea transport via facilitate diffusion
   Urea [extracellular space] <=> Urea [cytosol]
   Genes: MOOJMJEB_06172

58. Uridine transport in via proton symport
   H+ [extracellular space] + Uridine [extracellular space] => H+ [cytosol] + Uridine [cytosol]
   Genes: MOOJMJEB_01655 or MOOJMJEB_03985

Boundary reactions, extracellular space, both ways: L Arabinitol; Methanol; Nicotinate; Nitric oxide; Pyridoxine; D-Xylose; L-Homoserine.

Boundary reactions, cytosol, both ways: N-Formimidoyl-L-glutamate; Phenylacetaldehyde.

Genes: MOOJMJEB_01721, MOOJMJEB_04473, MOOJMJEB_04883, MOOJMJEB_02854, MOOJMJEB_00526, MOOJMJEB_04449, MOOJMJEB_05154, MOOJMJEB_01679, MOOJMJEB_05306, MOOJMJEB_04709, MOOJMJEB_01777, MOOJMJEB_01828, MOOJMJEB_02886, MOOJMJEB_05053, MOOJMJEB_00210, MOOJMJEB_01653, MOOJMJEB_02982, MOOJMJEB_03216, MOOJMJEB_01655, MOOJMJEB_03985, MOOJMJEB_01554, MOOJMJEB_01555, MOOJMJEB_01556, MOOJMJEB_01557, MOOJMJEB_03103, MOOJMJEB_02825, MOOJMJEB_03231, MOOJMJEB_03233, MOOJMJEB_06071, MOOJMJEB_02848, MOOJMJEB_00010, MOOJMJEB_05197, MOOJMJEB_03904, MOOJMJEB_05198, MOOJMJEB_00887, MOOJMJEB_05367, MOOJMJEB_04381, MOOJMJEB_01182, MOOJMJEB_01263, MOOJMJEB_06209, MOOJMJEB_02881, MOOJMJEB_05084, MOOJMJEB_01130, MOOJMJEB_01239, MOOJMJEB_02882, MOOJMJEB_00015, MOOJMJEB_00159, MOOJMJEB_01204, MOOJMJEB_01755, MOOJMJEB_02049, MOOJMJEB_03940, MOOJMJEB_04321, MOOJMJEB_04464, MOOJMJEB_04753, MOOJMJEB_04754, MOOJMJEB_04755, MOOJMJEB_04756, MOOJMJEB_04757, MOOJMJEB_04758, MOOJMJEB_04759, MOOJMJEB_03855, MOOJMJEB_04154, MOOJMJEB_00105, MOOJMJEB_02058, MOOJMJEB_01571, MOOJMJEB_01045, MOOJMJEB_01678, MOOJMJEB_02819, MOOJMJEB_03368, MOOJMJEB_00581, MOOJMJEB_02256, MOOJMJEB_06125, MOOJMJEB_01648, MOOJMJEB_06172

Subsystem: Transport, extracellular